One subsystem of Published model AraGEM, a genome-scale metabolic model of Arabidopsis thaliana: 17 reactions and 59 genes.
The model file names no subsystems; reactions are grouped by the subsystem or pathway that their identifiers have in BiGG, VMH, KEGG or MetaCyc, so a group may be only a fragment of its pathway.

1. L-iditol 2-dehydrogenase (sorbitol dehydrogenase), putative
   D-Sorbitol + NAD+ ⇌ D-Fructose + H+_c + NADH  (cytosol)

2. pfkB-type carbohydrate kinase family protein
   ATP_c + D-Fructose → ADP_c + beta-D-Fructose 6-phosphate  (cytosol)
   Genes: AT1G06030 or HXK3 or AT1G66430 or HXK2 or AT2G31390 or AT3G59480 or AT4G10260 or HXK1 or HKL3 or AT5G51830

3. phosphomannose isomerase, putative (DIN9)
   D-Mannose 6-phosphate ⇌ beta-D-Fructose 6-phosphate  (cytosol)
   Genes: DIN9 or MEE31

4. F2KP (FRUCTOSE-2,6-BISPHOSPHATASE), fructose-2,6-bisphosphate 2-phosphatase
   ATP_c + beta-D-Fructose 6-phosphate → ADP_c + beta-D-Fructose 2,6-bisphosphate  (cytosol)
   Genes: F2KP

5. F2KP (FRUCTOSE-2,6-BISPHOSPHATASE), fructose-2,6-bisphosphate 2-phosphatase
   H2O_c + beta-D-Fructose 2,6-bisphosphate → Orthophosphate_c + beta-D-Fructose 6-phosphate  (cytosol)
   Genes: F2KP

6. GDP-mannose pyrophosphorylase (GMP1)
   D-Mannose 1-phosphate + GDP ⇌ GDP-mannose + Orthophosphate_c  (cytosol)
   Genes: CYT1 or AT3G55590

7. xyloglucan fucosyltransferase, putative (FUT7)
   GDP-mannose → GDP + Mannan  (cytosol)
   Genes: CALS1 or AT1G11880 or AT1G14070 or FUT6 or EBS3 or EBS1 or FUT13 or AT1G78800 or FUT2 or CALS5 or FUT10 or FUT5 or LEW3 or AT2G44660 or GAUT9 or QUA1 or SQD2 or ALG10 or AT5G14850 or PNT1 or AT5G38460

8. GDP-D-mannose-4,6-dehydratase (MUR1)
   GDP-mannose → GDP-4-dehydro-6-deoxy-D-mannose + H2O_c  (cytosol)
   Genes: MUR1 or GMD1

9. GDP-4-keto-6-deoxy-D-mannose-3,5-epimerase-4-reductase, putative
   GDP-4-dehydro-6-deoxy-D-mannose + H+_c + NADPH → GDP-L-fucose + NADP+  (cytosol)
   Genes: GER2 or GER1

10. basic endochitinase
   H2O_c → N-Acetyl-D-glucosamine  (cytosol)
   Genes: HCHIB or EP3 or CHIA

11. xyloglucan fucosyltransferase, putative (FUT7)
   GDP-mannose → GDP  (cytosol)
   Genes: CALS1 or AT1G11880 or AT1G14070 or FUT6 or EBS3 or EBS1 or FUT13 or AT1G78800 or FUT2 or CALS5 or FUT10 or FUT5 or LEW3 or AT2G44660 or GAUT9 or QUA1 or SQD2 or ALG10 or AT5G14850 or PNT1 or AT5G38460

12. xylose isomerase family protein
   alpha-D-Glucose_c ⇌ D-Fructose  (cytosol)
   Genes: AT5G57655

13. SQP2 (Squalene monooxygenase 2); oxidoreductase
   3,5-Dibromo-4-hydroxybenzonitrile + 2 H+_c + 2 NADPH + Oxygen_c → 2,6-Dibromohydroquinone + H2O_c + Hydrogen cyanide + 2 NADP+  (cytosol)
   Genes: SQP2

14. hexokinase, putative
   ATP_c + D-Mannose → ADP_c + D-Mannose 6-phosphate  (cytosol)

15. eukaryotic phosphomannomutase family protein
   D-Mannose 6-phosphate ⇌ D-Mannose 1-phosphate  (cytosol)
   Genes: PMM

16. glycosyl hydrolase family 1 protein / beta-glucosidase, putative (BG1)
   D-Glucosamine → H2O_c  (cytosol)
   Genes: ISA1 or BGLU27 or ISA3 or BGLU31 or BGLU32

17. fructose-bisphosphate aldolase, putative
   D-Fructose 1-phosphate ⇌ D-Glyceraldehyde + Glycerone phosphate_c  (cytosol)
   Genes: PDE345 or FBA1 or FBA6 or FBA8 or FBA7 or FBA5 or FBA2 or FBA4

Genes: AT1G06030, HXK3, AT1G66430, HXK2, AT2G31390, AT3G59480, AT4G10260, HXK1, HKL3, AT5G51830, CYT1, AT3G55590, CALS1, AT1G11880, AT1G14070, FUT6, EBS3, EBS1, FUT13, AT1G78800, FUT2, CALS5, FUT10, FUT5, LEW3, AT2G44660, GAUT9, QUA1, SQD2, ALG10, AT5G14850, PNT1, AT5G38460, MUR1, GMD1, HCHIB, EP3, CHIA, PMM, DIN9, MEE31, ISA1, BGLU27, ISA3, BGLU31, BGLU32, PDE345, FBA1, FBA6, FBA8, FBA7, FBA5, FBA2, FBA4, GER2, GER1, AT5G57655, F2KP, SQP2

Subsystem: Fructose and mannose metabolism